Results_151012_glucose_0.25_iMM904_NADcorrected_1127_FTHFLm_g_m_n_c (tlawrence3/Tasmanian-Devil): Ubiquinone Biosynthesis
Organism: Saccharomyces cerevisiae S288C
5 reactions.
The model file names no subsystems; reactions are grouped by the subsystem or pathway that their identifiers have in BiGG, VMH, KEGG or MetaCyc, so a group may be only a fragment of its pathway.

1. 3  4 hydroxyphenyl  lactate formation, EC 1.1.1.222, 1.1.1.237
   3 4 Hydroxyphenyl pyruvate => 3 4 Hydroxyphenyl lactate  (mitochondrion)

2. 4 hydroxycinnamate formation, EC 4.2.1.-
   3 4 Hydroxyphenyl lactate => trans 4 Hydroxycinnamate  (mitochondrion)

3. P coumaroyl CoA formation, EC 6.2.1.12
   trans 4 Hydroxycinnamate + Coenzyme_A => p coumaroyl CoA  (mitochondrion)

4. 4 hydroxybenzoyl CoA formation
   Coenzyme_A + p coumaroyl CoA => 4 hydroxybenoyl CoA + Acetyl_CoA  (mitochondrion)

5. 4 hydroxybenzoate formation, EC 3.1.2.23
   4 hydroxybenoyl CoA => 4_Hydroxybenzoate + Coenzyme_A  (mitochondrion)